AGORA 1.03 Lachnospiraceae bacterium sp. 5_1_63FAA: Histidine metabolism
Organism: Lachnospiraceae bacterium sp. 5_1_63FAA
12 reactions and 14 genes.

1. ATP phosphoribosyltransferase, EC 2.4.2.17
   ATP + 5-Phospho-alpha-D-ribose 1-diphosphate → Diphosphate + 1-(5-Phosphoribosyl)-ATP  (cytosol)
   Genes: 658089.3.peg.694 and 658089.3.peg.695

2. phosphoribosyl-ATP pyrophosphatase, EC 3.6.1.31
   H2O + 1-(5-Phosphoribosyl)-ATP → H+ + Diphosphate + 1-(5-Phosphoribosyl)-AMP  (cytosol)
   Genes: 658089.3.peg.690

3. phosphoribosyl-AMP cyclohydrolase, EC 3.5.4.19
   H2O + 1-(5-Phosphoribosyl)-AMP → 1-(5-Phosphoribosyl)-5-[(5-phosphoribosylamino)methylideneamino]imidazole-4-carboxamide  (cytosol)
   Genes: 658089.3.peg.690

4. 1-(5-phosphoribosyl)-5-[(5-phosphoribosylamino)methylideneamino)imidazole-4-carboxamide isomerase, EC 5.3.1.16
   1-(5-Phosphoribosyl)-5-[(5-phosphoribosylamino)methylideneamino]imidazole-4-carboxamide ⇌ 5-[(5-phospho-1-deoxyribulos-1-ylamino)methylideneamino]-1-(5-phosphoribosyl)imidazole-4-carboxamide  (cytosol)
   Genes: 658089.3.peg.2518

5. Imidazole-glycerol-3-phosphate synthase, EC 2.4.2.-, 4.1.3.-, 4.3.2.
   L-glutamine + 5-[(5-phospho-1-deoxyribulos-1-ylamino)methylideneamino]-1-(5-phosphoribosyl)imidazole-4-carboxamide → 5-Amino-1-(5-Phospho-D-ribosyl)imidazole-4-carboxamide + D-erythro-1-(Imidazol-4-yl)glycerol 3-phosphate + L-glutamate(1-) + H+  (cytosol)
   Genes: 658089.3.peg.1862 or 658089.3.peg.1925

6. imidazoleglycerol-phosphate dehydratase, EC 4.2.1.19
   D-erythro-1-(Imidazol-4-yl)glycerol 3-phosphate → H2O + 3-(Imidazol-4-yl)-2-oxopropyl phosphate  (cytosol)
   Genes: 658089.3.peg.691 and 658089.3.peg.692

7. Histidinol-phosphate aminotransferase (EC 2.6.1.9)
   2-Oxoglutarate + L-Histidinol phosphate ⇌ L-glutamate(1-) + 3-(Imidazol-4-yl)-2-oxopropyl phosphate  (cytosol)
   Genes: 658089.3.peg.2119

8. histidinol-phosphatase, EC 3.1.3.15
   H2O + L-Histidinol phosphate → L-Histidinol + phosphate  (cytosol)
   Genes: 658089.3.peg.1782 or 658089.3.peg.2584

9. histidinol dehydrogenase, EC 1.1.1.23
   H2O + L-Histidinol + 2 NAD+ → 3 H+ + L-histidine + 2 NADH  (cytosol)
   Genes: 658089.3.peg.693

10. L-histidinol:NAD+ oxidoreductase
   L-Histidinol + NAD+ ⇌ H+ + L-Histidinal + NADH  (cytosol)
   Genes: 658089.3.peg.693

11. L-histidinal:NAD+ oxidoreductase
   H2O + L-Histidinal + NAD+ → 2 H+ + L-histidine + NADH  (cytosol)
   Genes: 658089.3.peg.693

12. Imidazole Acetaldeyde Dehydrogenase, EC 1.2.1.3
   H2O + imidazole-4-acetaldehyde + NAD+ → 2 H+ + imidazol-4-ylacetate + NADH  (cytosol)
   Genes: 658089.3.peg.1133 or 658089.3.peg.1460

Genes: 658089.3.peg.694, 658089.3.peg.695, 658089.3.peg.693, 658089.3.peg.1782, 658089.3.peg.2584, 658089.3.peg.2119, 658089.3.peg.1862, 658089.3.peg.1925, 658089.3.peg.691, 658089.3.peg.692, 658089.3.peg.1133, 658089.3.peg.1460, 658089.3.peg.690, 658089.3.peg.2518